# De Novo Triacylglycerol Biosynthesis TG(14:1(9Z)/14:1(9Z)/18:3(6Z,9Z,12Z)) (SMP0073095, PW074111)

Organism: Bos taurus
Category: Metabolic

## Description
A triglyceride (TG, triacylglycerol, TAG, or triacylglyceride) is an ester derived from glycerol and three fatty acids. Triglycerides are the main constituents of body fat in humans and other animals, as well as vegetable fat. They are also present in the blood to enable the bidirectional transference of adipose fat and blood glucose from the liver, and are a major component of human skin oils (Wikipedia). De novo biosynthesis of triglycerides is also known as the phosphatidic acid pathway, and it is mainly associated with the liver and adipose tissue. All membrane-localized enzymes are coloured dark green in the image. First, dihydroxyacetone phosphate (or glycerone phosphate) from glycolysis is used by the cytosolic enzyme glycerol-3-phosphate dehydrogenase [NAD(+)] to synthesize sn-glycerol 3-phosphate. Second, the mitochondrial outer membrane enzyme glycerol-3-phosphate acyltransferase esterifies an acyl-group to the sn-1 position of sn-glycerol 3-phosphate to form 1-acyl-sn-glycerol 3-phosphate (lysophosphatidic acid or LPA). The next three steps are localized to the endoplasmic reticulum membrane. The enzyme 1-acyl-sn-glycerol-3-phosphate acyltransferase converts LPA into phosphatidic acid (1,2-diacyl-sn-glycerol 3-phosphate) by esterifying an acyl-group to the sn-2 position of the glycerol backbone. Next, magnesium-dependent phosphatidate phosphatase catalyzes the conversion of phosphatidic acid into diacylglycerol. Last, the enzyme diacylglycerol O-acyltransferase synthesizes triacylglycerol from diacylglycerol and a fatty acyl-CoA.

## Reactions and transport
1. NADH + Dihydroxyacetone phosphate + Hydrogen Ion => NAD + Glycerol 3-phosphate; enzyme: Glycerol-3-phosphate dehydrogenase [NAD(+)], cytoplasmic (GPD1)
2. Myristoleoyl-CoA + Glycerol 3-phosphate => Coenzyme A + LPA(14:1(9Z)/0:0); enzyme: Dihydroxyacetone phosphate acyltransferase (GNPAT)
3. Transport: LPA(14:1(9Z)/0:0) [Mitochondrial Outer Membrane] => LPA(14:1(9Z)/0:0) [Endoplasmic Reticulum Membrane]
4. Myristoleoyl-CoA + LPA(14:1(9Z)/0:0) => Coenzyme A + PA(14:1(9Z)/14:1(9Z)); enzyme: 1-acyl-sn-glycerol-3-phosphate acyltransferase alpha (AGPAT1)
5. Water + PA(14:1(9Z)/14:1(9Z)) => DG(14:1(9Z)/14:1(9Z)/0:0) + Phosphate; enzyme: Lipin 1 (LPIN1)
6. DG(14:1(9Z)/14:1(9Z)/0:0) + gamma-Linolenoyl-CoA => Coenzyme A + TG(14:1(9Z)/14:1(9Z)/18:3(6Z,9Z,12Z)); enzyme: Diacylglycerol O-acyltransferase 1 (DGAT1)

## Linked pathways
Glycolysis via Dihydroxyacetone phosphate

## Proteins
Glycerol-3-phosphate dehydrogenase [NAD(+)], cytoplasmic (GPD1, Q5EA88); Dihydroxyacetone phosphate acyltransferase (GNPAT, A4IF87); Lipin 1 (LPIN1, E1BPE8); Diacylglycerol O-acyltransferase 1 (DGAT1, Q8MK44); 1-acyl-sn-glycerol-3-phosphate acyltransferase alpha (AGPAT1, Q95JH2)

## Metabolites
Coenzyme A; DG(14:1(9Z)/14:1(9Z)/0:0); Dihydroxyacetone phosphate; Glycerol 3-phosphate; Hydrogen Ion; LPA(14:1(9Z)/0:0); Myristoleoyl-CoA; NAD; NADH; PA(14:1(9Z)/14:1(9Z)); Phosphate; TG(14:1(9Z)/14:1(9Z)/18:3(6Z,9Z,12Z)); Water; gamma-Linolenoyl-CoA